Cardiolipin Biosynthesis CL(16:0/16:1(9Z)/20:5(5Z,8Z,11Z,14Z,17Z)/22:5(7Z,10Z,13Z,16Z,19Z)) (SMP0664265)

Organism: Rattus norvegicus
Category: Metabolite Pathway / Metabolic

Description
Cardiolipin (CL) is an important component of the inner mitochondrial membrane where it constitutes about 20% of the total lipid composition. It is essential for the optimal function of numerous enzymes that are involved in mitochondrial energy metabolism (Wikipedia). Cardiolipin biosynthesis occurs mainly in the mitochondria, but there also exists an alternative synthesis route for CDP-diacylglycerol that takes place in the endoplasmic reticulum. This second route may supplement this pathway. All membrane-localized enzymes are coloured dark green in the image. First, dihydroxyacetone phosphate (or glycerone phosphate) from glycolysis is used by the cytosolic enzyme glycerol-3-phosphate dehydrogenase [NAD(+)] to synthesize sn-glycerol 3-phosphate. Second, the mitochondrial outer membrane enzyme glycerol-3-phosphate acyltransferase esterifies an acyl-group to the sn-1 position of sn-glycerol 3-phosphate to form 1-acyl-sn-glycerol 3-phosphate (lysophosphatidic acid or LPA). Third, the enzyme 1-acyl-sn-glycerol-3-phosphate acyltransferase converts LPA into phosphatidic acid (PA or 1,2-diacyl-sn-glycerol 3-phosphate) by esterifying an acyl-group to the sn-2 position of the glycerol backbone. PA is then transferred to the inner mitochondrial membrane to continue cardiolipin synthesis. Fourth, magnesium-dependent phosphatidate cytidylyltransferase catalyzes the conversion of PA into CDP-diacylglycerol. Fifth, CDP-diacylglycerol--glycerol-3-phosphate 3-phosphatidyltransferase synthesizes phosphatidylglycerophosphate (PGP). Sixth, phosphatidylglycerophosphatase and protein-tyrosine phosphatase dephosphorylates PGP to form phosphatidylglycerol (PG). Last, cardiolipin synthase catalyzes the synthesis of cardiolipin by transferring a phosphatidyl group from a second CDP-diacylglycerol to PG. It requires a divalent metal cation cofactor.

References
PMID 15057822, PMID 22673903, PMID 15489334, PMID 15632090